One subsystem of 446043.0 (lanl/friendlyNets), a genome-scale metabolic model of uncultured Lachnospira sp.: 3 reactions.
The model file names no subsystems; reactions are grouped by the subsystem or pathway that their identifiers have in BiGG, VMH, KEGG or MetaCyc, so a group may be only a fragment of its pathway.

- NADPH + O2 + H+ + 3-Octaprenyl-4-hydroxybenzoate => 3,4-dihydroxy-5-all-trans-octaprenylbenzoate + H2O + NADP in the cytosol. RXN-9277 (EC 1.14.13.-), no gene assigned.
- S-Adenosyl-L-methionine + 3,4-dihydroxy-5-all-trans-octaprenylbenzoate => S-Adenosyl-homocysteine + H+ + 3-(3,7,11,15,19,23-octamethyltetracosa-2,6,10,14,18,22-hexaenyl) -4-hydroxy-5-methoxy-benzoic acid in the cytosol. 3-octaprenyl-4,5-dihydroxybenzoate methyltransferase (EC 2.1.1.114), no gene assigned.
- 3-(3,7,11,15,19,23-octamethyltetracosa-2,6,10,14,18,22-hexaenyl) -4-hydroxy-5-methoxy-benzoic acid + H+ => CO2 + 2-Octaprenyl-6-methoxyphenol in the cytosol. RXN-9283 (EC 4.1.1.-), no gene assigned.

Subsystem: ubiquinol-8 biosynthesis (eukaryotic)